Glutamate metabolism in an organism or community that the file does not name
Subsystem of 262_or_mb1_mdr_rdr_dp_mb2_lib_bz_fix (JorgeAEP/JorgeEspejel_MasterThesis), a genome-scale metabolic model of an organism or community that the file does not name. It holds 5 reactions and 6 genes.
The model file names no subsystems; reactions are grouped by the subsystem or pathway that their identifiers have in BiGG, VMH, KEGG or MetaCyc, so a group may be only a fragment of its pathway.

1. UDP N acetylglucosamine diphosphorylase, EC 2.7.7.23
   N-Acetyl-D-glucosamine 1-phosphate + H+ + UTP <=> Diphosphate + UDP-N-acetyl-D-galactosamine  (cytosol)

2. Glutamine synthetase, EC 6.3.1.2
   ATP + L-Glutamate + Ammonium => ADP + L-Glutamine + H+ + Phosphate  (cytosol)
   Genes: HEJEAJ_00909 or HEJEAJ_03450

3. Glutamate synthase (NADPH), EC 1.4.1.13
   2-Oxoglutarate + L-Glutamine + H+ + NADPH => 2 L-Glutamate + NADP+  (cytosol)
   Genes: HEJEAJ_02171 or (HEJEAJ_03280 and HEJEAJ_03281)

4. Glutamate dehydrogenase  NAD, EC 1.4.1.2, 1.4.1.3, 1.4.1.4
   L-Glutamate + H2O + NAD+ <=> 2-Oxoglutarate + H+ + NADH + Ammonium  (cytosol)
   Genes: HEJEAJ_01327

5. Glutamate dehydrogenase (NADP), EC 1.4.1.13, 1.4.1.3, 1.4.1.4
   L-Glutamate + H2O + NADP+ <=> 2-Oxoglutarate + H+ + NADPH + Ammonium  (cytosol)
   Genes: HEJEAJ_03280 and HEJEAJ_03281